One subsystem of Rhodosporidium toruloides-GEM_v1.3.0 (ranaabarghout/kinGEMs), a genome-scale metabolic model of Rhodotorula toruloides NP11: 3 reactions and 1 gene.
The model file names no subsystems; reactions are grouped by the subsystem or pathway that their identifiers have in BiGG, VMH, KEGG or MetaCyc, so a group may be only a fragment of its pathway.

1. Fatty aldehyde dehydrogenase HFD1 (EC 1.2.1.3)
   H2O + trans-3-Chloroallyl aldehyde -> 2 H+ + trans-3-Chloroacrylic acid  (cytoplasm)
   Genes: RHTO0S_21e01882g
   Note: Included by getModelFromHomology

2. Fatty aldehyde dehydrogenase HFD1 (EC 1.2.1.3)
   H2O + cis-3-Chloroallyl aldehyde -> 2 H+ + cis-3-Chloroacrylic acid  (cytoplasm)
   Genes: RHTO0S_21e01882g
   Note: Included by getModelFromHomology

3. Chloroacetaldehyde:NAD+ oxidoreductase, EC 1.2.1.3
   H2O + NAD + Chloroacetaldehyde -> H+ + NADH + Chloroacetic acid  (cytoplasm)
   Genes: RHTO0S_21e01882g
   Note: Included by getModelFromHomology

Subsystem: Chloroalkane and chloroalkene degradation